One subsystem of Coprosoma_intestinipullorum_corn_gapFilled_adapted (ParkinsonLab/Chicken_microbiome), a genome-scale metabolic model of an organism or community that the file does not name: 3 reactions and 1 gene.

reaction | equation | compartment | EC | gene rule | PMID
Deoxyguanosine:orthophosphate ribosyltransferase | Phosphate + Deoxyguanosine <=> deoxyribose-1-phosphate + Guanine | cytosol | 2.4.2.2, 2.4.2.4 | k141_162_2234_990 | -
deoxyuridine:orthophosphate 2-deoxy-D-ribosyltransferase | Phosphate + Deoxyuridine <=> Uracil + deoxyribose-1-phosphate | cytosol | 2.4.2.2, 2.4.2.4 | k141_162_2234_990 | -
Deoxyinosine:orthophosphate ribosyltransferase | Phosphate + Deoxyinosine <=> deoxyribose-1-phosphate + HYXN | cytosol | 2.4.2.2, 2.4.2.4 | k141_162_2234_990 | -

Subsystem: inosine 5'-phosphate degradation